Fatty acid oxidation in Salmonella enterica subsp enterica serovar Agona str 73 H 09
Subsystem of AGORA2 Salmonella enterica subsp enterica serovar Agona str 73 H 09, a genome-scale metabolic model of Salmonella enterica subsp enterica serovar Agona str 73 H 09, version 2.01. It holds 21 reactions and 19 genes.

1. acetyl-CoA C-acyltransferase (butanoyl-CoA) (r), EC 2.3.1.16
   Acetyl-CoA + Butanoyl-CoA ⇌ 3-Oxohexanoyl-CoA + CoA  (cytosol)
   Genes: (WP_000438781.1 or WP_001248128.1 or SA73_RS07735 or SA73_RS25255) or (WP_000665980.1 or SA73_RS07735 or SA73_RS25255 or SA73_RS08835)

2. acetyl-CoA C-acyltransferase (hexanoyl-CoA) (r), EC 2.3.1.16
   Acetyl-CoA + Hexanoyl-CoA (n-C6:0CoA) ⇌ 3-Oxooctanoyl-CoA + CoA  (cytosol)
   Genes: SA73_RS25255 or SA73_RS07735 or WP_000438781.1 or WP_001248128.1

3. acetyl-CoA C-acyltransferase (octanoyl-CoA) (r), EC 2.3.1.16
   Acetyl-CoA + Octanoyl-CoA (n-C8:0CoA) ⇌ 3-Oxodecanoyl-CoA + CoA  (cytosol)
   Genes: WP_000438781.1 or WP_001248128.1 or SA73_RS07735 or SA73_RS25255

4. acetyl-CoA C-acyltransferase (decanoyl-CoA) (r), EC 2.3.1.16
   Acetyl-CoA + Decanoyl-CoA (n-C10:0CoA) ⇌ 3-Oxododecanoyl-CoA + CoA  (cytosol)
   Genes: WP_000438781.1 or WP_001248128.1 or SA73_RS07735 or SA73_RS25255

5. acetyl-CoA C-acyltransferase (dodecanoyl-CoA) (r), EC 2.3.1.16
   Acetyl-CoA + Dodecanoyl-CoA (n-C12:0CoA) ⇌ 3-Oxotetradecanoyl-CoA + CoA  (cytosol)
   Genes: SA73_RS07735 or WP_001248128.1 or WP_000438781.1 or SA73_RS25255

6. acetyl-CoA C-acyltransferase (tetradecanoyl-CoA) (r), EC 2.3.1.16
   Acetyl-CoA + Tetradecanoyl-CoA (n-C14:0CoA) ⇌ 3-oxopalmitoyl-CoA(4-) + CoA  (cytosol)
   Genes: SA73_RS25255 or WP_000438781.1 or WP_001248128.1 or SA73_RS07735

7. O-Acylcarnitine acylhydrolase
   H2O + O-Acylcarnitine ⇌ R total + L-Carnitine + H+  (cytosol)
   Genes: WP_000815468.1 or SA73_RS26045

8. crotonobetainyl-CoA: carnitine CoA transferase, EC 2.8.3.21
   L-Carnitine + crotonobetainyl-CoA ⇌ L-Carnitinyl-CoA + crotonobetaine  (cytosol)
   Genes: SA73_RS11525

9. Butyrobetainyl-CoA conversion to crotonobetainyl-CoA
   gamma-butyrobetainyl-CoA + NAD+ ⇌ crotonobetainyl-CoA + H+ + NADH  (cytosol)

10. Acylcoa Hydrolase, Cis, Cis-11, 14-Eicosadienoyl Coenzyme A
   cis,cis-11,14-eicosadienoyl-CoA + H2O → CoA + Cis,Cis-11,14-Eicosadienoic Acid + H+  (cytosol)
   Genes: SA73_RS23790 or WP_000425488.1

11. (13Z,16Z)-Docosadi-13,16-enoyl-CoA hydrolase
   (13Z,16Z)-Docosadi-13,16-enoyl-CoA + H2O ⇌ CoA + 13,16-Docosadienoic acid + 2 H+  (cytosol)
   Genes: SA73_RS23790 or WP_000425488.1

12. fatty-acyl-ACP hydrolase, EC 3.1.2.21
   H2O + Octanoyl-ACP (n-C8:0ACP) → acyl carrier protein + H+ + octanoate (n-C8:0)  (cytosol)
   Genes: SA73_RS23790 or WP_000425488.1

13. Acetyl Coenzyme A Acp Transacylase, EC 2.3.1.38
   acyl carrier protein + Acetyl-CoA ⇌ Acetyl-ACP + CoA  (cytosol)
   Genes: SA73_RS22280 and SA73_RS22300

14. fatty-acyl-ACP hydrolase
   Decanoyl-ACP (n-C10:0ACP) + H2O ⇌ acyl carrier protein + caprate + H+  (cytosol)
   Genes: SA73_RS23790 or WP_000425488.1

15. Malonyl Coenzyme A-Acp Transacylase, EC 2.3.1.85
   acyl carrier protein + Malonyl-CoA ⇌ CoA + Malonyl-[acyl-carrier protein]  (cytosol)
   Genes: SA73_RS22295

16. (3S)-3-Hydroxyacyl-CoA:NAD+ oxidoreductase
   (S)-3-Hydroxyacyl-CoA + NAD+ ⇌ 3-Oxoacyl-CoA + H+ + NADH  (cytosol)
   Genes: SA73_RS25260 or SA73_RS07730

17. Palmitoyl Coenzyme A Hydrolase, EC 3.1.2.2
   clupanodonyl CoA + H2O → clupanodonic acid + CoA + H+  (cytosol)
   Genes: WP_000425488.1 or SA73_RS23790

18. Palmitoyl Coenzyme A Hydrolase, EC 3.1.2.2
   11Z,14Z,17Z-Eicosatrienoyl Coenzyme A + H2O → 11,14,17-Eicosatrienoic acid + CoA + H+  (cytosol)
   Genes: WP_000425488.1 or SA73_RS23790

19. Palmitoyl Coenzyme A Hydrolase, EC 3.1.2.2
   adrenyl coenzyme A + H2O → adrenic acid + CoA + H+  (cytosol)
   Genes: SA73_RS23790 or WP_000425488.1

20. Palmitoyl-CoA:retinol O-acyltransferase
   O2 + Palmitoyl-CoA (n-C16:0CoA) + All-trans-Retinol → Retinyl Palmitate + CoA + H2O  (cytosol)
   Genes: SA73_RS07490 or WP_000086692.1

21. (5-Glutamyl)-Peptide:Amino-Acid 5-Glutamyltransferase Arachidonic Acid Metabolism, EC 3.4.19.14
   H2O + leukotriene C4(2-) ⇌ L-glutamate + Leukotriene D4  (cytosol)
   Genes: WP_001113057.1

Genes: WP_000438781.1, WP_001248128.1, SA73_RS07735, SA73_RS25255, WP_000665980.1, SA73_RS08835, WP_000815468.1, SA73_RS26045, SA73_RS22280, SA73_RS22300, SA73_RS23790, WP_000425488.1, SA73_RS11525, SA73_RS25260, SA73_RS07730, SA73_RS22295, SA73_RS07490, WP_000086692.1, WP_001113057.1